Cardiolipin Biosynthesis CL(8:0/11:0/i-16:0/i-24:0) (SMP0667859)

Organism: Rattus norvegicus
Category: Metabolite Pathway / Metabolic
Propagated by homology from SMP0226909

Summary:
Cardiolipin (CL) is an important component of the inner mitochondrial membrane where it constitutes about 20% of the total lipid composition. It is essential for the optimal function of numerous enzymes that are involved in mitochondrial energy metabolism (Wikipedia). Cardiolipin biosynthesis occurs mainly in the mitochondria, but there also exists an alternative synthesis route for CDP-diacylglycerol that takes place in the endoplasmic reticulum. This second route may supplement this pathway. All membrane-localized enzymes are coloured dark green in the image. First, dihydroxyacetone phosphate (or glycerone phosphate) from glycolysis is used by the cytosolic enzyme glycerol-3-phosphate dehydrogenase [NAD(+)] to synthesize sn-glycerol 3-phosphate. Second, the mitochondrial outer membrane enzyme glycerol-3-phosphate acyltransferase esterifies an acyl-group to the sn-1 position of sn-glycerol 3-phosphate to form 1-acyl-sn-glycerol 3-phosphate (lysophosphatidic acid or LPA). Third, the enzyme 1-acyl-sn-glycerol-3-phosphate acyltransferase converts LPA into phosphatidic acid (PA or 1,2-diacyl-sn-glycerol 3-phosphate) by esterifying an acyl-group to the sn-2 position of the glycerol backbone. PA is then transferred to the inner mitochondrial membrane to continue cardiolipin synthesis. Fourth, magnesium-dependent phosphatidate cytidylyltransferase catalyzes the conversion of PA into CDP-diacylglycerol. Fifth, CDP-diacylglycerol--glycerol-3-phosphate 3-phosphatidyltransferase synthesizes phosphatidylglycerophosphate (PGP). Sixth, phosphatidylglycerophosphatase and protein-tyrosine phosphatase dephosphorylates PGP to form phosphatidylglycerol (PG). Last, cardiolipin synthase catalyzes the synthesis of cardiolipin by transferring a phosphatidyl group from a second CDP-diacylglycerol to PG. It requires a divalent metal cation cofactor.

References:
PMID 15057822, PMID 22673903, PMID 15489334, PMID 15632090